One subsystem of Gut microbiome atlas model msp_0359, a genome-scale metabolic model of Mitsuokella jalaludinii (metagenomic species pangenome msp_0359): 6 reactions.
The model file names no subsystems; reactions are grouped by the subsystem or pathway that their identifiers have in BiGG, VMH, KEGG or MetaCyc, so a group may be only a fragment of its pathway.

1. Glutathione:hydrogen-peroxide oxidoreductase, EC 1.11.1.9
   H2O2 + 2 GSH => 2 H2O + Oxidized glutathione  (cytosol)

2. glutathione hydralase (periplasmic), EC 2.3.2.2, 3.4.11.4
   H2O + GSH <=> L-Glutamate + Cys-Gly  (cytosol)

3. membrane alanyl aminopeptidase, EC 3.4.11.2, 3.4.11.1, 3.4.11.23, 3.4.13.3
   H2O + Cys-Gly <=> Glycine + L-Cysteine  (cytosol)

4. S-adenosylmethioninamine:cadaverine 3-aminopropyltransferase, EC 2.5.1.16
   S-Adenosylmethioninamine + Cadaverine => H+ + 5-Methylthioadenosine + Aminopropylcadaverine  (cytosol)

5. 2'-deoxyribonucleoside-diphosphate:tryparedoxin-disulfide, EC 1.17.4.1
   H2O + 2'-Deoxyribonucleoside diphosphate + Tryparedoxin disulfide => 2 H+ + Ribonucleoside diphosphate + Tryparedoxin  (cytosol)

6. 2'-deoxyribonucleoside-diphosphate:trypanothione-disulfide, EC 1.17.4.1
   TSH + Ribonucleoside diphosphate => H2O + TSST + 2'-Deoxyribonucleoside diphosphate  (cytosol)

Subsystem: Glutathione metabolism